Biosynthesis of various plant secondary metabolites - Paenibacillus polymyxa Sb3-1
KEGG pathway ppoy00999
Organism: Paenibacillus polymyxa Sb3-1 (Prokaryotes > Bacteria > Bacilli > Paenibacillus)
Projected from a reference pathway through KEGG orthologs, so not all of it need apply to this organism.
Class: Metabolism > Biosynthesis of other secondary metabolites

Reactions
- L-Methionine => S-Adenosyl-L-methionine. Orthophosphate + Diphosphate + S-Adenosyl-L-methionine <=> ATP + L-Methionine + H2O (R00177, EC 2.5.1.6). Catalysed by S-adenosylmethionine synthetase: RE92_14135.
- cis-beta-D-Glucosyl-2-hydroxycinnamate => cis-2-Hydroxycinnamate. cis-beta-D-Glucosyl-2-hydroxycinnamate + H2O <=> cis-2-Hydroxycinnamate + D-Glucose (R04998, EC 3.2.1.21). Catalysed by beta-glucosidase: RE92_06340, RE92_07180, RE92_10145, RE92_13445; beta-glucosidase: RE92_15715, RE92_17695.
- 3-Dehydroshikimate => 3,5-Dehydroshikimate. 3-Dehydroshikimate + NADP+ <=> 3,5-Dehydroshikimate + NADPH + H+ (R12885, EC 1.1.1.25). Catalysed by shikimate dehydrogenase: RE92_19955.
